One subsystem of GCA_000020225.1 (dienerlab/2026_strain_course), a genome-scale metabolic model of an organism or community that the file does not name: 5 reactions.

- H2O + Glycerone-phosphate -> Phosphate + Glycerone in the cytosol. Glycerone phosphate phosphohydrolase (alkaline optimum) (EC 3.1.3.1), no gene assigned.
- H2O + Thiamine phosphate -> Phosphate + Thiamin in the cytosol. thiamin monophosphate phosphohydrolase (EC 3.1.3.1), no gene assigned.
- H2O + 4-Nitrophenyl phosphate -> Phosphate + PNP in the cytosol. 4-Nitrophenyl phosphate phosphohydrolase (EC 3.1.3.1), no gene assigned.
- 3 H2O + 7,8-Dihydroneopterin 3'-triphosphate -> 3 Phosphate + 2 H+ + Dihydroneopterin in the cytosol. 2-Amino-4-hydroxy-6-(erythro-1,2,3-trihydroxypropyl) dihydropteridine triphosphate phosphohydrolase (alkaline optimum) (EC 3.1.3.1), no gene assigned.
- H2O + ethylphosphate -> Phosphate + Ethanol in the cytosol. alkaline phosphatase (EC 3.1.3.1), no gene assigned.

Subsystem: diethylphosphate degradation